2021361.5 (emmamglass/bacterialvaginosis_interactions): Nitrogen metabolism
Organism: Bifidobacteriaceae bacterium NR017
3 reactions and 5 genes.
The model file names no subsystems; reactions are grouped by the subsystem or pathway that their identifiers have in BiGG, VMH, KEGG or MetaCyc, so a group may be only a fragment of its pathway.
Identifiers like gva:HMPREF0424_0918 are KEGG genes, often of other species, which seem to stand in for this genome's matching genes.

1. ATP:carbamate phosphotransferase (rxn01016_c), EC 2.7.2.2
   Carbamate + ATP ⇌ ADP + Carbamoylphosphate  (cytosol)
   Genes: haxi:HAALTHF_04080n or gva:HMPREF0424_0918 or gva:HMPREF0424_0917

2. ammonium-hydroxide:NADP+ oxidoreductase (rxn14028_c), EC 1.7.1.4
   Nitrite + 3 NADH + 4 H+ → NH4OH + H2O + 3 NAD  (cytosol)
   Genes: mah:MEALZ_2286

3. reduced ferredoxin:dinitrogen oxidoreductase (ATP-hydrolysing) (rxn06874_c), EC 1.18.6.1
   N2 + 8 Reducedferredoxin + 16 H2O + 16 ATP ⇌ 8 Oxidizedferredoxin + H2 + 16 ADP + 16 Phosphate + 2 NH3 + 6 H+  (cytosol)
   Genes: mdv:C5Q96_04625